Oxidative phosphorylation - Rhodococcus sp. M8-35
KEGG pathway rhmz00190
Organism: Rhodococcus sp. M8-35 (Prokaryotes > Bacteria > Actinomycetota > Rhodococcus)
The steps and any description are KEGG's general ones. This genome's genes are matched to them by orthology.
Only part of this genome's gene assignments is listed here.
Class: Metabolism > Energy metabolism

Reactions:
Ubiquinone + NADH + H+ => Ubiquinol + NAD+. Ubiquinone + NADH + H+ + 4 H+ <=> Ubiquinol + NAD+ + 4 H+ (R11945, EC 7.1.1.2). Catalysed by NADH-quinone oxidoreductase subunit A: QWU03_04865; NADH-quinone oxidoreductase subunit D: nuoD (QWU03_04850); NADH-quinone oxidoreductase subunit F: nuoF (QWU03_04840); NADH-quinone oxidoreductase subunit H: nuoH (QWU03_04830); NADH-quinone oxidoreductase subunit K: nuoK (QWU03_04815); NADH-quinone oxidoreductase subunit L: nuoL (QWU03_04810).

Other genes on the map:
atpA (QWU03_28785): F-type H+/Na+-transporting ATPase subunit alpha [K02111; EC 7.1.2.2, 7.2.2.1]
atpD (QWU03_28795): F-type H+/Na+-transporting ATPase subunit beta [K02112; EC 7.1.2.2, 7.2.2.1]
ctaD (QWU03_06950): cytochrome c oxidase subunit I [K02274; EC 7.1.1.9]
ctaD (QWU03_29535): cytochrome c oxidase subunit I [K02274; EC 7.1.1.9]
ppk2 (QWU03_15010): polyphosphate kinase [K22468; EC 2.7.4.34]
ppk2 (QWU03_28265): polyphosphate kinase [K22468; EC 2.7.4.34]

Modules complete in this genome:
Cytochrome c oxidase, prokaryotes (M00155)
F-type ATPase, prokaryotes and chloroplasts (M00157)
